426430.24 (emmamglass/PATHGENN): genome-scale metabolic model of Staphylococcus aureus subsp. aureus str. Newman
File 426430.24.sbml in the GitHub repository emmamglass/PATHGENN.

The model has 1170 reactions, 1223 metabolites and 880 genes. Metabolites by compartment: cytosol 1174, extracellular 49.
The model file names no subsystems; reactions are grouped by the subsystem or pathway that their identifiers have in BiGG, VMH, KEGG or MetaCyc, so a group may be only a fragment of its pathway.

Subsystems (reactions, genes):
- Reactions with no subsystem: 100, 125
- Purine metabolism: 80, 74
- Pyrimidine metabolism: 70, 54
- Exchange and demand reactions: 50, 0
- Transport: 43, 0
- Fatty acid biosynthesis: 40, 17
- Arginine and proline metabolism: 33, 43
- Glycolysis / Gluconeogenesis: 31, 54
- Glycine, serine and threonine metabolism: 28, 34
- Cysteine and methionine metabolism: 24, 26
- Ubiquinone and other terpenoid-quinone biosynthesis: 22, 20
- Porphyrin and chlorophyll metabolism: 22, 30
- Pentose phosphate pathway: 21, 28
- Metabolism of xenobiotics by cytochrome P450: 20, 5
- Phenylalanine, tyrosine and tryptophan biosynthesis: 19, 24
- Fatty acid elongation: 19, 5
- Alanine, aspartate and glutamate metabolism: 18, 22
- Amino sugar and nucleotide sugar metabolism: 17, 22
- Folate biosynthesis: 17, 15
- Glycerophospholipid metabolism: 16, 20
- Valine, leucine and isoleucine biosynthesis: 16, 10
- Histidine metabolism: 15, 18
- Nicotinate and nicotinamide metabolism: 14, 17
- Pyruvate metabolism: 14, 29
- Valine, leucine and isoleucine degradation: 14, 11
- Pantothenate and CoA biosynthesis: 13, 15
- One carbon pool by folate: 13, 11
- Starch and sucrose metabolism: 13, 16
- Galactose metabolism: 13, 21
- Citrate cycle (TCA cycle): 12, 15
- Phenylalanine metabolism: 12, 21
- Terpenoid backbone biosynthesis: 12, 11
- Methane metabolism: 11, 11
- Lysine biosynthesis: 11, 17
- Tryptophan metabolism: 11, 14
- Drug metabolism - other enzymes: 10, 10
- Riboflavin metabolism: 10, 15
- Fructose and mannose metabolism: 9, 16
- Glycerolipid metabolism: 9, 18
- Thiamine metabolism: 9, 12
- Pentose and glucuronate interconversions: 9, 13
- Glutathione metabolism: 8, 6
- Benzoate degradation: 8, 10
- Propanoate metabolism: 8, 10
- Selenocompound metabolism: 7, 23
- Peptidoglycan biosynthesis: 7, 10
- Vitamin B6 metabolism: 7, 8
- Fatty Acid Degradation: 7, 13
- Sulfur metabolism: 6, 10
- Limonene and pinene degradation: 6, 10
- Biotin metabolism: 6, 6
- Butanoate metabolism: 6, 5
- Glyoxylate and dicarboxylate metabolism: 6, 18
- Glucosinolate biosynthesis: 6, 1
- beta-Alanine metabolism: 5, 7
- D-Alanine metabolism: 4, 8
- Streptomycin biosynthesis: 4, 11
- Nitrogen metabolism: 4, 11
- Aminobenzoate degradation: 4, 5
- Primary bile acid biosynthesis: 4, 1
- Chloroalkane and chloroalkene degradation: 4, 8
- Drug metabolism - cytochrome P450: 4, 5
- Nitrotoluene degradation: 4, 2
- Xylene degradation: 3, 3
- Cyanoamino acid metabolism: 3, 2
- Inositol phosphate metabolism: 3, 4
- Chlorocyclohexane and chlorobenzene degradation: 3, 6
- Ascorbate and aldarate metabolism: 3, 11
- Styrene degradation: 3, 5
- Taurine and hypotaurine metabolism: 3, 4
- Carotenoid biosynthesis: 3, 2
- D-Glutamine and D-glutamate metabolism: 3, 4
- staphyloxanthin biosynthesis: 3, 1
- Tyrosine metabolism: 3, 6
- D-Arginine and D-ornithine metabolism: 3, 2
- alpha-Linolenic acid metabolism: 3, 1
- Carbon fixation in photosynthetic organisms: 2, 4
- Phenylpropanoid biosynthesis: 2, 2
- Caprolactam degradation: 2, 6
- Ether lipid metabolism: 2, 3
- Lipoic acid metabolism: 2, 4
- molybdenum cofactor biosynthesis: 2, 4
- Aminoacyl-tRNA biosynthesis: 2, 3
- Lipopolysaccharide biosynthesis: 2, 2
- Lysine degradation: 2, 1
- Naphthalene degradation: 2, 4
- Sphingolipid metabolism: 2, 2
- Arachidonic acid metabolism: 2, 2
- Geraniol degradation: 2, 1
- capsaicin biosynthesis: 2, 0
- Steroid degradation: 1, 1
- base-degraded thiamine salvage: 1, 1
- superpathway of seleno-compound metabolism: 1, 3
- beta-alanine biosynthesis II: 1, 3
- glycerol degradation V: 1, 5
- pyruvate fermentation to acetate and lactate I: 1, 5
- superpathway of cytosolic glycolysis (plants), pyruvate dehydrogenase and TCA cycle: 1, 4
- Carbon fixation pathways in prokaryotes: 1, 1
- N-Glycan biosynthesis: 1, 1
- ribose phosphorylation: 1, 1
- C5-Branched dibasic acid metabolism: 1, 2
- Steroid biosynthesis: 1, 1
- Synthesis and degradation of ketone bodies: 1, 1
- Biosynthesis of ansamycins: 1, 2
- Butirosin and neomycin biosynthesis: 1, 4
- Polyketide sugar unit biosynthesis: 1, 1
- Biosynthesis of unsaturated fatty acids: 1, 4
- enterobacterial common antigen biosynthesis: 1, 1
- Phosphonate and phosphinate metabolism: 1, 1
- Retinol metabolism: 1, 3
- Penicillin and cephalosporin biosynthesis: 1, 1
- 4-hydroxyphenylacetate degradation: 1, 1
- trehalose degradation I (low osmolarity): 1, 1
- Ethylbenzene degradation: 1, 1
- citrate lyase activation: 1, 1
- Steroid hormone biosynthesis: 1, 1
- unsaturated, even numbered fatty acid beta-oxidation: 1, 1
- fatty acid beta-oxidation II (peroxisome): 1, 1
- iron reduction and absorption: 1, 0
- poly(ribitol phosphate) wall teichoic acid biosynthesis I (B. subtilis): 1, 0
- L-lysine biosynthesis I: 1, 0
- Tropane, piperidine and pyridine alkaloid biosynthesis: 1, 0
- nitrate reduction I (denitrification): 1, 0
- rubber biosynthesis: 1, 0
- L-methionine biosynthesis IV (archaea): 1, 0
- superpathway of fatty acid biosynthesis initiation (E. coli): 1, 0
- nitrite-dependent anaerobic methane oxidation: 1, 0
- hydrogen production I: 1, 0

Biomass reaction Biomass Reaction: 0.4 Protein biosynthesis + 0.15 RNA transcription + 0.05 DNA replication + 0.05 Lipid + 0.2 Cell Wall polymer + 0.2 Cofactor Pool + 20 H2O + 20 ATP => Biomass + 20 ADP + 20 Phosphate